One subsystem of Path2Models BMID000000141964, a genome-scale metabolic model of Cyanothece sp. (strain PCC 8802): 30 reactions and 28 genes.
The model assigns no subsystems; reactions are grouped by the KEGG pathway of their KEGG reaction, so a group may be only a fragment of its pathway. Arrows are two-way because the pipeline did not curate directions.

1. 4-(2-carboxyphenyl)-4-oxobutanoyl-CoA dehydratase (cyclizing), EC 4.1.3.36
   H2O + 1,4-dihydroxy-2-naphthoyl-CoA(4-) <-> H(+) + 4-(2'-carboxyphenyl)-4-oxobutyryl-CoA  (intracellular)
   Genes: Cyan8802_0255 or MetaCyc_GJC3_256_MONOMER

2. O-Succinylbenzoate:CoA ligase (AMP-forming), EC 6.2.1.26
   diphosphate(3-) + AMP + 4-(2'-carboxyphenyl)-4-oxobutyryl-CoA <-> CoA + 2-succinatobenzoate + ATP  (intracellular)
   Genes: Cyan8802_1235 or MetaCyc_GJC3_1243_MONOMER

3. (1R,6R)-6-hydroxy-2-succinylcyclohexa-2,4-diene-1-carboxylate hydrolyase (2-succinylbenzoate-forming), EC 4.2.1.113
   2-succinatobenzoate + H2O <-> (1R,6R)-2-(3-carboxylatopropanoyl)-6-hydroxycyclohexa-2,4-diene-1-carboxylate  (intracellular)
   Genes: Cyan8802_1236 or MetaCyc_GJC3_1244_MONOMER

4. 2-succinyl-6-hydroxy-2,4-cyclohexadiene-1-carboxylate synthase, EC 4.2.99.20
   (1R,6R)-2-(3-carboxylatopropanoyl)-6-hydroxycyclohexa-2,4-diene-1-carboxylate + pyruvate <-> 2-succinyl-5-enolpyruvyl-6-hydroxy-3-cyclohexene-1-carboxylate  (intracellular)
   Genes: Cyan8802_2839 or MetaCyc_GJC3_1035_MONOMER

5. 2-succinyl-5-enolpyruvyl-6-hydroxy-3-cyclohexene-1-carboxylate synthase, EC 2.2.1.9
   H(+) + 2-oxoglutarate + isochorismate(2-) <-> CO(2) + 2-succinyl-5-enolpyruvyl-6-hydroxy-3-cyclohexene-1-carboxylate  (intracellular)
   Genes: Cyan8802_1029 or MetaCyc_GJC3_1035_MONOMER

6. 4-hydroxy-3-polyprenylbenzoate carboxy-lyase, EC 4.1.1.-
   H(+) + 4-Hydroxy-3-polyprenylbenzoate <-> CO(2) + 2-Polyprenylphenol  (intracellular)
   Genes: Cyan8802_2481 or Cyan8802_3777

7. 3-octaprenyl-4-hydroxybenzoate carboxy-lyase, EC 4.1.1.-
   H(+) + 4-hydroxy-3-octaprenylbenzoate <-> CO(2) + 2-octaprenylphenol  (intracellular)
   Genes: Cyan8802_2481 or Cyan8802_3777 or MetaCyc_GJC3_2503_MONOMER

8. R04987, EC 1.14.13.-
   3-(all-trans-octaprenyl)benzene-1,2-diol + H2O + NADP(+) <-> H(+) + 2-octaprenylphenol + dioxygen + NADPH  (intracellular)

9. 4-Hydroxyphenylpyruvate:oxygen oxidoreductase (hydroxylating,decarboxylating), EC 1.13.11.27
   CO(2) + homogentisate <-> 3-(4-hydroxyphenyl)pyruvate + dioxygen  (intracellular)
   Genes: Cyan8802_2705 or MetaCyc_GJC3_2728_MONOMER

10. L-tyrosine:2-oxoglutarate aminotransferase, EC 2.6.1.1, 2.6.1.5, 2.6.1.57, 2.6.1.9
   2-oxoglutarate + L-tyrosine zwitterion <-> 3-(4-hydroxyphenyl)pyruvate + L-glutamate  (intracellular)
   Genes: Cyan8802_2382 or Cyan8802_1499

11. R08773, EC 1.14.13.-
   H2O + 2-Polyprenyl-6-methoxy-1,4-benzoquinone <-> dioxygen + 2-Polyprenyl-6-methoxyphenol  (intracellular)
   Genes: Cyan8802_1532

12. R04989, EC 1.14.13.-
   2-methoxy-6-(all-trans-octaprenyl)phenol + dioxygen + NADPH <-> 6-methoxy-2-octaprenyl-1,4-benzoquinone + H2O + NADP(+)  (intracellular)
   Genes: Cyan8802_1532

13. methyltransferase, EC 2.1.1.163, 2.1.1.201
   H(+) + S-adenosyl-L-homocysteine + 2-Octaprenyl-3-methyl-6-methoxy-1,4-benzoquinone <-> S-adenosyl-L-methionine + 6-methoxy-2-octaprenyl-1,4-benzoquinone  (intracellular)
   Genes: Cyan8802_0328 or Cyan8802_3610

14. R06859, EC 2.1.1.163
   H(+) + Phylloquinone + S-adenosyl-L-homocysteine <-> S-adenosyl-L-methionine + demethylphylloquinone  (intracellular)
   Genes: Cyan8802_0328 or Cyan8802_3610

15. R06858, EC 2.5.1.-
   1,4-dihydroxy-2-naphthoate + Phytyl diphosphate <-> diphosphate(3-) + CO(2) + demethylphylloquinone  (intracellular)
   Genes: Cyan8802_1548

16. all-trans-polyprenyl diphosphate:1,4-dihydroxy-2-naphthoate polyprenyltransferase, EC 2.5.1.74
   1,4-dihydroxy-2-naphthoate + all-trans-Octaprenyl diphosphate <-> diphosphate(3-) + CO(2) + 2-Demethylmenaquinone  (intracellular)
   Genes: Cyan8802_1548

17. S-adenosyl-L-methione:demethylmenaquinone methyltransferase, EC 2.1.1.163
   H(+) + S-adenosyl-L-homocysteine + Menaquinone <-> S-adenosyl-L-methionine + 2-Demethylmenaquinone  (intracellular)
   Genes: Cyan8802_0328 or Cyan8802_3610

18. S-adenosyl-L-methionine:delta-tocopherol 5-O-methyltransferase, EC 2.1.1.95
   H(+) + S-adenosyl-L-homocysteine + beta-tocopherol <-> S-adenosyl-L-methionine + delta-tocopherol  (intracellular)
   Genes: Cyan8802_0335

19. R07503
   delta-tocopherol <-> 2-methyl-6-phytyl-1,4-benzoquinol  (intracellular)
   Genes: Cyan8802_1107

20. phytyl-diphosphate:homogentisate phytyltransferase (decarboxylating), EC 2.5.1.-
   H(+) + homogentisate + Phytyl diphosphate <-> H(+) + diphosphate(3-) + CO(2) + 2-methyl-6-phytyl-1,4-benzoquinol  (intracellular)
   Genes: Cyan8802_0010

21. Polyisopentenylpyrolinate:4-hydroxybenzoate nonaprenyltransferase, EC 2.5.1.-, 2.5.1.39
   H(+) + diphosphate(3-) + 4-Hydroxy-3-polyprenylbenzoate <-> 4-hydroxybenzoate + all-trans-Polyprenyl diphosphate  (intracellular)
   Genes: Cyan8802_3733

22. all-trans-octaprenyl-diphosphate:4-hydroxybenzoate 3-octaprenyltransferase, EC 2.5.1.-, 2.5.1.39
   4-hydroxybenzoate + all-trans-Octaprenyl diphosphate <-> diphosphate(3-) + 4-hydroxy-3-octaprenylbenzoate  (intracellular)
   Genes: Cyan8802_3733

23. solanesyl-diphosphate:4-hydroxybenzoate nonaprenyltransferase, EC 2.5.1.39
   H(+) + diphosphate(3-) + nonaprenyl-4-hydroxybenzoate <-> 4-hydroxybenzoate + Solanesyl diphosphate  (intracellular)

24. R05616, EC 2.5.1.-, 2.5.1.39
   all-trans-Hexaprenyl diphosphate + 4-hydroxybenzoate <-> diphosphate(3-) + 3-hexaprenyl-4-hydroxybenzoate  (intracellular)

25. S-adenosyl-L-methionine:gamma-tocopherol 5-O-methyltransferase, EC 2.1.1.95
   H(+) + S-adenosyl-L-homocysteine + (+)-alpha-tocopherol <-> S-adenosyl-L-methionine + gamma-tocopherol  (intracellular)
   Genes: Cyan8802_0335

26. R08774, EC 2.1.1.201
   S-adenosyl-L-homocysteine + 2-Polyprenyl-3-methyl-6-methoxy-1,4-benzoquinone <-> S-adenosyl-L-methionine + 2-Polyprenyl-6-methoxy-1,4-benzoquinone  (intracellular)
   Genes: Cyan8802_0328 or Cyan8802_3610

27. S-adenosyl-L-methionine:3-(all-trans-octaprenyl)benzene-1,2-diol 2-O-methyltransferase, EC 2.1.1.222, 2.1.1.64
   H(+) + 2-methoxy-6-(all-trans-octaprenyl)phenol + S-adenosyl-L-homocysteine <-> S-adenosyl-L-methionine + 3-(all-trans-octaprenyl)benzene-1,2-diol  (intracellular)

28. R07502
   gamma-tocopherol <-> 2,3-dimethyl-6-phytyl-1,4-benzoquinol  (intracellular)
   Genes: Cyan8802_1107

29. chorismate hydroxymutase, EC 5.4.4.2, 5.4.99.6
   chorismate(2-) <-> isochorismate(2-)  (intracellular)
   Genes: Cyan8802_1547 or MetaCyc_GJC3_1556_MONOMER

30. 1,4-dihydroxy-2-naphthoyl-CoA hydrolase, EC 3.1.2.28
   H2O + 1,4-dihydroxy-2-naphthoyl-CoA(4-) <-> H(+) + CoA + 1,4-dihydroxy-2-naphthoate  (intracellular)
   Genes: Cyan8802_1875 or MetaCyc_GJC3_1887_MONOMER

Genes: Cyan8802_2839, MetaCyc_GJC3_1035_MONOMER, Cyan8802_0255, MetaCyc_GJC3_256_MONOMER, Cyan8802_1235, MetaCyc_GJC3_1243_MONOMER, Cyan8802_1236, MetaCyc_GJC3_1244_MONOMER, Cyan8802_1029, Cyan8802_2481, Cyan8802_3777, MetaCyc_GJC3_2503_MONOMER, Cyan8802_1547, MetaCyc_GJC3_1556_MONOMER, Cyan8802_1875, MetaCyc_GJC3_1887_MONOMER, Cyan8802_2705, MetaCyc_GJC3_2728_MONOMER, Cyan8802_3733, Cyan8802_0328, Cyan8802_3610, Cyan8802_1107, Cyan8802_1548, Cyan8802_0335, Cyan8802_0010, Cyan8802_1532, Cyan8802_2382, Cyan8802_1499

Subsystem: Ubiquinone and other terpenoid-quinone biosynthesis